One subsystem of S53_minglc_871_04-11-2021 (andreas-wagner-uzh/community-assembly-2022), a genome-scale metabolic model of an organism or community that the file does not name: 4 reactions.
The model file names no subsystems; reactions are grouped by the subsystem or pathway that their identifiers have in BiGG, VMH, KEGG or MetaCyc, so a group may be only a fragment of its pathway.

1. 5,6,7,8-Tetrahydrofolate:NAD+ oxidoreductase
   NADH + H+ + dhf => NAD + Tetrahydrofolate  (cytosol)

2. Trimethylsulfonium:tetrahydrofolate N-methyltransferase
   Tetrahydrofolate + Trimethylsulfonium <=> H+ + 5mthf + dms  (cytosol)

3. 5,10-methylenetetrahydrofolate:NAD+ oxidoreductase
   NAD + 5-10-Methylenetetrahydrofolate <=> NADH + methf  (cytosol)

4. 5,6,7,8-Tetrahydrofolate:NAD+ oxidoreductase
   2 NADH + 2 H+ + Folate => 2 NAD + Tetrahydrofolate  (cytosol)

Subsystem: One carbon pool by folate